Metabolic pathways - Pseudomonas putida S16 (part 6 of 10)
KEGG pathway ppt01100
Organism: Pseudomonas putida S16 (Prokaryotes > Bacteria > other Gammaproteobacteria > Pseudomonas)
Derived from the reference map by orthology, which does not show that the pathway is active here.

De novo pyrimidine biosynthesis, glutamine (+ PRPP) => UMP (module M00051, partly present):
(1) L-Glutamine <=> Carbamoyl phosphate. 2 ATP + L-Glutamine + HCO3- + H2O <=> 2 ADP + Orthophosphate + L-Glutamate + Carbamoyl phosphate (R00575, EC 6.3.5.5). Catalysed by carbamoyl-phosphate synthase large subunit: PPS_4569; carbamoyl-phosphate synthase small subunit: PPS_4570.
(2) Carbamoyl phosphate <=> N-Carbamoyl-L-aspartate. Carbamoyl phosphate + L-Aspartate <=> Orthophosphate + N-Carbamoyl-L-aspartate (R01397, EC 2.1.3.2). Catalysed by aspartate carbamoyltransferase catalytic subunit: PPS_4842.
(3) N-Carbamoyl-L-aspartate <=> (S)-Dihydroorotate. (S)-Dihydroorotate + H2O <=> N-Carbamoyl-L-aspartate (R01993, EC 3.5.2.3). Catalysed by dihydroorotase: PPS_4169, PPS_4843.
(4) (S)-Dihydroorotate <=> Orotate. (S)-Dihydroorotate + Quinone <=> Orotate + Hydroquinone (R01868, EC 1.3.5.2). Catalysed by dihydroorotate dehydrogenase: PPS_1659.
(5) Orotate + 5-Phospho-alpha-D-ribose 1-diphosphate <=> Orotidine 5'-phosphate. Orotidine 5'-phosphate + Diphosphate <=> Orotate + 5-Phospho-alpha-D-ribose 1-diphosphate (R01870, EC 2.4.2.10). Catalysed by orotate phosphoribosyltransferase: PPS_5140.
(6) Orotidine 5'-phosphate <=> UMP. Orotidine 5'-phosphate <=> UMP + CO2 (R00965, EC 4.1.1.23). Catalysed by orotidine-5'-phosphate decarboxylase: PPS_1457.

Trehalose biosynthesis, D-glucose-1P => trehalose (module M00565, partly present):
(1) D-Glucose 1-phosphate <=> ADP-glucose. Reaction R00948. No gene is listed for this step.
(2) ADP-glucose <=> Amylose. ADP-glucose + Amylose <=> ADP + Amylose (R02421, EC 2.4.1.21). Catalysed by starch synthase: PPS_3455.
(3) Amylose <=> Starch (R02110, EC 2.4.1.18). Catalysed by 1,4-alpha-glucan branching enzyme: PPS_3463.
(4) Starch <=> Maltodextrin. Starch + n H2O <=> (n+1) Maltodextrin (R11261, EC 3.2.1.68). Catalysed by isoamylase: PPS_3460.
(5) Maltodextrin <=> 1-alpha-D-[(1->4)-alpha-D-Glucosyl](n-1)-alpha-D-glucopyranoside (R01824, EC 5.4.99.15). Catalysed by (1->4)-alpha-D-glucan 1-alpha-D-glucosylmutase: PPS_3458.
(6) 1-alpha-D-[(1->4)-alpha-D-Glucosyl](n-1)-alpha-D-glucopyranoside <=> alpha,alpha-Trehalose. 1-alpha-D-[(1->4)-alpha-D-Glucosyl](n-1)-alpha-D-glucopyranoside + H2O <=> alpha,alpha-Trehalose + Maltodextrin (R11256, EC 3.2.1.141). Catalysed by maltooligosyltrehalose trehalohydrolase: PPS_3456.

ADP-LDmanHep biosynthesis, sedoheptulose-7P => ADP-LDmanHep (module M00064, partly present):
(1) Sedoheptulose 7-phosphate <=> D-glycero-beta-D-manno-Heptose 7-phosphate (R05645, EC 5.3.1.28). Catalysed by D-sedoheptulose 7-phosphate isomerase: PPS_4369.
(2) D-glycero-beta-D-manno-Heptose 7-phosphate <=> D-glycero-beta-D-manno-Heptose 1,7-bisphosphate. ATP + D-glycero-beta-D-manno-Heptose 7-phosphate <=> ADP + D-glycero-beta-D-manno-Heptose 1,7-bisphosphate (R05646, EC 2.7.1.167). Catalysed by D-beta-D-heptose 7-phosphate kinase / D-beta-D-heptose 1-phosphate adenosyltransferase: PPS_4778.
(3) D-glycero-beta-D-manno-Heptose 1,7-bisphosphate <=> D-glycero-beta-D-manno-Heptose 1-phosphate. D-glycero-beta-D-manno-Heptose 1,7-bisphosphate + H2O <=> D-glycero-beta-D-manno-Heptose 1-phosphate + Orthophosphate (R05647, EC 3.1.3.82). Catalysed by D-glycero-D-manno-heptose 1,7-bisphosphate phosphatase: PPS_0022.
(4) D-glycero-beta-D-manno-Heptose 1-phosphate <=> ADP-D-glycero-beta-D-manno-heptose. ATP + D-glycero-beta-D-manno-Heptose 1-phosphate <=> Diphosphate + ADP-D-glycero-beta-D-manno-heptose (R05644, EC 2.7.7.70). Catalysed by D-beta-D-heptose 7-phosphate kinase / D-beta-D-heptose 1-phosphate adenosyltransferase: PPS_4778.
(5) ADP-D-glycero-beta-D-manno-heptose <=> ADP-L-glycero-beta-D-manno-heptose. Reaction R05176. No gene is listed for this step.

Pantothenate biosynthesis, valine/L-aspartate => pantothenate (module M00119, partly present):
(1) L-Valine <=> 3-Methyl-2-oxobutanoic acid. Reaction R01214 (PPS_2571), as in step 5 of module M00019.
(2) 3-Methyl-2-oxobutanoic acid <=> 2-Dehydropantoate. 5,10-Methylenetetrahydrofolate + 3-Methyl-2-oxobutanoic acid + H2O <=> Tetrahydrofolate + 2-Dehydropantoate (R01226, EC 2.1.2.11). Catalysed by 3-methyl-2-oxobutanoate hydroxymethyltransferase: PPS_4543.
(3) 2-Dehydropantoate <=> (R)-Pantoate. (R)-Pantoate + NADP+ <=> 2-Dehydropantoate + NADPH + H+ (R02472, EC 1.1.1.169). Catalysed by 2-dehydropantoate 2-reductase: PPS_1907, PPS_4342.
(4) New starting compound: L-Aspartate <=> beta-Alanine. Reaction R00489. No gene is listed for this step.
(5) (R)-Pantoate + beta-Alanine <=> Pantothenate. ATP + (R)-Pantoate + beta-Alanine <=> AMP + Diphosphate + Pantothenate (R02473, EC 6.3.2.1). Catalysed by pantoate--beta-alanine ligase: PPS_4544.

Purine degradation, xanthine => urea (module M00546, partly present):
(1) Xanthine <=> Urate. Reaction R02103 (PPS_3682, PPS_3683), as in step 7 of module M00958.
(2) Urate <=> 5-Hydroxyisourate. Reaction R02106 or R09514. No gene is listed for this step.
(3) 5-Hydroxyisourate <=> 5-Hydroxy-2-oxo-4-ureido-2,5-dihydro-1H-imidazole-5-carboxylate. 5-Hydroxyisourate + H2O <=> 5-Hydroxy-2-oxo-4-ureido-2,5-dihydro-1H-imidazole-5-carboxylate (R06601, EC 3.5.2.17). Catalysed by 5-hydroxyisourate hydrolase: PPS_3690.
(4) 5-Hydroxy-2-oxo-4-ureido-2,5-dihydro-1H-imidazole-5-carboxylate <=> (S)-Allantoin. 5-Hydroxy-2-oxo-4-ureido-2,5-dihydro-1H-imidazole-5-carboxylate <=> (S)-Allantoin + CO2 (R06604, EC 4.1.1.97). Catalysed by 2-oxo-4-hydroxy-4-carboxy-5-ureidoimidazoline decarboxylase: PPS_3692.
(5) (S)-Allantoin <=> Allantoate. (S)-Allantoin + H2O <=> Allantoate (R02425, EC 3.5.2.5). Catalysed by allantoinase: PPS_1783, PPS_3691.
(6) Allantoate <=> Urea. Reaction R02422. No gene is listed for this step.

Nicotinate degradation, nicotinate => fumarate (module M00622, partly present):
(1) Nicotinate <=> 6-Hydroxynicotinate. Reaction R09473. No gene is listed for this step.
(2) 6-Hydroxynicotinate <=> 2,5-Dihydroxypyridine. Reaction R08764. No gene is listed for this step.
(3) 2,5-Dihydroxypyridine <=> N-Formylmaleamic acid. 2,5-Dihydroxypyridine + Oxygen <=> N-Formylmaleamic acid (R09125, EC 1.13.11.9). Catalysed by 2,5-dihydroxypyridine 5,6-dioxygenase: PPS_4058.
(4) N-Formylmaleamic acid <=> Maleamate. N-Formylmaleamic acid + H2O <=> Maleamate + Formate (R09126, EC 3.5.1.106). Catalysed by N-formylmaleamate deformylase: PPS_4059.
(5) Maleamate <=> Maleic acid. Maleic acid + Ammonia <=> Maleamate + H2O (R03540, EC 3.5.1.107). Catalysed by maleamate amidohydrolase: PPS_4057.
(6) Maleic acid <=> Fumarate (R01087, EC 5.2.1.1). Catalysed by maleate isomerase: PPS_4060.

Molybdenum cofactor biosynthesis, GTP => molybdenum cofactor (module M00880, partly present):
(1) GTP <=> (8S)-3',8-Cyclo-7,8-dihydroguanosine 5'-triphosphate. GTP + S-Adenosyl-L-methionine + Reduced acceptor <=> (8S)-3',8-Cyclo-7,8-dihydroguanosine 5'-triphosphate + 5'-Deoxyadenosine + L-Methionine + Acceptor (R09394, EC 4.1.99.22). Catalysed by GTP 3',8-cyclase: PPS_1556, PPS_4063.
(2) (8S)-3',8-Cyclo-7,8-dihydroguanosine 5'-triphosphate <=> Precursor Z. (8S)-3',8-Cyclo-7,8-dihydroguanosine 5'-triphosphate + H2O <=> Precursor Z + Diphosphate (R11372, EC 4.6.1.17). Catalysed by cyclic pyranopterin monophosphate synthase: PPS_4399.
(3) Precursor Z <=> Molybdopterin. Precursor Z + 2 Thiocarboxy-[sulfur-carrier protein] <=> Molybdopterin + 2 Sulfur-carrier protein (R09395, EC 2.8.1.12). Catalysed by molybdopterin synthase catalytic subunit: PPS_4397.
(4) Molybdopterin <=> Adenylated molybdopterin. Reaction R09726. No gene is listed for this step.
(5) Adenylated molybdopterin <=> Molybdoenzyme molybdenum cofactor. Adenylated molybdopterin + Molybdate <=> Molybdoenzyme molybdenum cofactor + AMP + H2O (R09735, EC 2.10.1.1). Catalysed by molybdopterin molybdotransferase: PPS_1687.

C10-C20 isoprenoid biosynthesis, bacteria (module M00364, partly present):
(1) Dimethylallyl diphosphate + Isopentenyl diphosphate <=> Geranyl diphosphate. Dimethylallyl diphosphate + Isopentenyl diphosphate <=> Diphosphate + Geranyl diphosphate (R01658, EC 2.5.1.1). Catalysed by geranylgeranyl diphosphate synthase, type II: PPS_0523.
(2) Geranyl diphosphate + Isopentenyl diphosphate <=> trans,trans-Farnesyl diphosphate. Geranyl diphosphate + Isopentenyl diphosphate <=> Diphosphate + trans,trans-Farnesyl diphosphate (R02003, EC 2.5.1.10). Catalysed by geranylgeranyl diphosphate synthase, type II: PPS_0523.
(3) trans,trans-Farnesyl diphosphate + Isopentenyl diphosphate <=> Geranylgeranyl diphosphate. trans,trans-Farnesyl diphosphate + Isopentenyl diphosphate <=> Diphosphate + Geranylgeranyl diphosphate (R02061, EC 2.5.1.29). Catalysed by geranylgeranyl diphosphate synthase, type II: PPS_0523.

Polyamine biosynthesis, arginine => agmatine => putrescine => spermidine (module M00133, partly present):
(1) L-Arginine <=> Agmatine. L-Arginine <=> Agmatine + CO2 (R00566, EC 4.1.1.19). Catalysed by arginine decarboxylase: PPS_3537; arginine decarboxylase: PPS_0565.
(2) Agmatine <=> Putrescine. Agmatine + H2O <=> Putrescine + Urea (R01157, EC 3.5.3.11). Catalysed by agmatinase: PPS_1807.
(3) New starting compound: S-Adenosyl-L-methionine <=> S-Adenosylmethioninamine. Reaction R00178 (PPS_1968), as in step 2 of module M00034.
(4) S-Adenosylmethioninamine + Putrescine <=> Spermidine. Reaction R01920. No gene is listed for this step.

GABA biosynthesis, prokaryotes, putrescine => GABA (module M00136, partly present):
(1) Putrescine <=> gamma-L-Glutamylputrescine. Reaction R07414. No gene is listed for this step.
(2) gamma-L-Glutamylputrescine <=> gamma-Glutamyl-gamma-aminobutyraldehyde. gamma-L-Glutamylputrescine + H2O + Oxygen <=> gamma-Glutamyl-gamma-aminobutyraldehyde + Ammonia + Hydrogen peroxide (R07415, EC 1.4.3.-). Catalysed by gamma-glutamylputrescine oxidase: PPS_2016, PPS_2781, PPS_3894, PPS_5125.
(3) gamma-Glutamyl-gamma-aminobutyraldehyde <=> 4-(L-gamma-Glutamylamino)butanoate. gamma-Glutamyl-gamma-aminobutyraldehyde + NAD+ + H2O <=> 4-(L-gamma-Glutamylamino)butanoate + NADH + H+ (R07417, EC 1.2.1.99). Catalysed by 4-(gamma-glutamylamino)butanal dehydrogenase: PPS_2140, PPS_2323. Alternatively: gamma-Glutamyl-gamma-aminobutyraldehyde + NADP+ + H2O <=> 4-(L-gamma-Glutamylamino)butanoate + NADPH + H+ (R07418, EC 1.2.1.99). Catalysed by 4-(gamma-glutamylamino)butanal dehydrogenase: PPS_2140, PPS_2323.
(4) 4-(L-gamma-Glutamylamino)butanoate <=> 4-Aminobutanoate. Reaction R07419. No gene is listed for this step.

C1-unit interconversion, prokaryotes (module M00140, partly present):
(1) Tetrahydrofolate <=> 5,10-Methylenetetrahydrofolate. Reaction R00945 (PPS_0315, PPS_0668), as in step 4 of module M00975.
(2) 5,10-Methylenetetrahydrofolate <=> 5,10-Methenyltetrahydrofolate. 5,10-Methylenetetrahydrofolate + NADP+ <=> 5,10-Methenyltetrahydrofolate + NADPH (R01220, EC 1.5.1.5). Catalysed by methylenetetrahydrofolate dehydrogenase (NADP+) / methenyltetrahydrofolate cyclohydrolase: PPS_1879, PPS_3264.
(3) 5,10-Methenyltetrahydrofolate <=> 10-Formyltetrahydrofolate. 5,10-Methenyltetrahydrofolate + H2O <=> 10-Formyltetrahydrofolate + H+ (R01655, EC 3.5.4.9). Catalysed by methylenetetrahydrofolate dehydrogenase (NADP+) / methenyltetrahydrofolate cyclohydrolase: PPS_1879, PPS_3264.
(4) 10-Formyltetrahydrofolate <=> Tetrahydrofolate. Reaction R00943. No gene is listed for this step.

Isoleucine biosynthesis, pyruvate => 2-oxobutanoate (module M00535, partly present):
(1) Pyruvate <=> (R)-2-Methylmalate. Reaction R07399. No gene is listed for this step.
(2) (R)-2-Methylmalate <=> 2-Methylmaleate. (R)-2-Methylmalate <=> 2-Methylmaleate + H2O (R03896, EC 4.2.1.35). Catalysed by 3-isopropylmalate/(R)-2-methylmalate dehydratase large subunit: PPS_1574; 3-isopropylmalate/(R)-2-methylmalate dehydratase small subunit: PPS_1575.
(3) 2-Methylmaleate <=> D-erythro-3-Methylmalate. 2-Methylmaleate + H2O <=> D-erythro-3-Methylmalate (R03898, EC 4.2.1.35). Catalysed by 3-isopropylmalate/(R)-2-methylmalate dehydratase large subunit: PPS_1574; 3-isopropylmalate/(R)-2-methylmalate dehydratase small subunit: PPS_1575.
(4) D-erythro-3-Methylmalate <=> 2-Oxobutanoate. 2-Oxobutanoate + CO2 + NADH + H+ <=> D-erythro-3-Methylmalate + NAD+ (R00994, EC 1.1.1.85). Catalysed by 3-isopropylmalate dehydrogenase: PPS_1577.

Thiamine salvage pathway, HMP/HET => TMP (module M00899, partly present):
(1) 5-(2-Hydroxyethyl)-4-methylthiazole <=> 4-Methyl-5-(2-phosphooxyethyl)thiazole. Reaction R04448. No gene is listed for this step.
(2) New starting compound: 4-Amino-5-hydroxymethyl-2-methylpyrimidine <=> 4-Amino-2-methyl-5-(phosphooxymethyl)pyrimidine. ATP + 4-Amino-5-hydroxymethyl-2-methylpyrimidine <=> ADP + 4-Amino-2-methyl-5-(phosphooxymethyl)pyrimidine (R03471, EC 2.7.1.49). Catalysed by hydroxymethylpyrimidine/phosphomethylpyrimidine kinase: PPS_4625.
(3) 4-Amino-2-methyl-5-(phosphooxymethyl)pyrimidine <=> 4-Amino-5-hydroxymethyl-2-methylpyrimidine diphosphate. Reaction R04509 (PPS_4625), as in step 7 of module M00895.
(4) 4-Amino-5-hydroxymethyl-2-methylpyrimidine diphosphate + 4-Methyl-5-(2-phosphooxyethyl)thiazole <=> Thiamin monophosphate. 4-Amino-5-hydroxymethyl-2-methylpyrimidine diphosphate + 4-Methyl-5-(2-phosphooxyethyl)thiazole <=> Diphosphate + Thiamin monophosphate (R03223, EC 2.5.1.3). Catalysed by thiamine-phosphate pyrophosphorylase: PPS_4626.

GABA biosynthesis, eukaryotes, putrescine => GABA (module M00135, partly present):
(1) Putrescine <=> N-Acetylputrescine. Reaction R01156. No gene is listed for this step.
(2) N-Acetylputrescine <=> N4-Acetylaminobutanal. N-Acetylputrescine + H2O + Oxygen <=> N4-Acetylaminobutanal + Ammonia + Hydrogen peroxide (R04025, EC 1.4.3.4). Catalysed by monoamine oxidase: PPS_4827.
(3) N4-Acetylaminobutanal <=> 4-Acetamidobutanoate. N4-Acetylaminobutanal + NAD+ + H2O <=> 4-Acetamidobutanoate + NADH + H+ (R05050, EC 1.2.1.3). Catalysed by aldehyde dehydrogenase (NAD+): PPS_3188.
(4) 4-Acetamidobutanoate <=> 4-Aminobutanoate. Reaction R01987. No gene is listed for this step.

Acylglycerol degradation (module M00098, partly present):
(1) Triacylglycerol <=> 1,2-Diacyl-sn-glycerol. Triacylglycerol + H2O <=> 1,2-Diacyl-sn-glycerol + Fatty acid (R02250, EC 3.1.1.3). Catalysed by triacylglycerol lipase: PPS_4699.
(2) 1,2-Diacyl-sn-glycerol <=> 1-Acylglycerol. 1,2-Diacyl-sn-glycerol + H2O <=> 1-Acylglycerol + Fatty acid (R02687, EC 3.1.1.3). Catalysed by triacylglycerol lipase: PPS_4699.
(3) 1-Acylglycerol <=> Glycerol. Reaction R01351. No gene is listed for this step.

Glycogen degradation, glycogen => glucose-6P (module M00855, partly present):
(1) Starch <=> D-Glucose 1-phosphate. Starch + Orthophosphate <=> Amylose + D-Glucose 1-phosphate (R02111, EC 2.4.1.1). Catalysed by glycogen phosphorylase: PPS_4886; 4-alpha-glucanotransferase: PPS_3457.
(2) D-Glucose 1-phosphate <=> D-Glucose 6-phosphate (R08639, EC 5.4.2.2). Catalysed by phosphoglucomutase: PPS_3073; phosphomannomutase / phosphoglucomutase: PPS_1418, PPS_5138.

GDP-DDmanHep biosynthesis, sedoheptulose-7P => GDP-DDmanHep (module M01028, partly present):
(1) Sedoheptulose 7-phosphate <=> D-glycero-alpha-D-manno-Heptose 7-phosphate (R09769, EC 5.3.1.28). Catalysed by D-sedoheptulose 7-phosphate isomerase: PPS_4369.
(2) D-glycero-alpha-D-manno-Heptose 7-phosphate <=> D-glycero-alpha-D-manno-Heptose 1,7-bisphosphate. Reaction R09770. No gene is listed for this step.
(3) D-glycero-alpha-D-manno-Heptose 1,7-bisphosphate <=> D-glycero-alpha-D-manno-Heptose 1-phosphate. D-glycero-alpha-D-manno-Heptose 1,7-bisphosphate + H2O <=> D-glycero-alpha-D-manno-Heptose 1-phosphate + Orthophosphate (R09771, EC 3.1.3.83). Catalysed by D-glycero-D-manno-heptose 1,7-bisphosphate phosphatase: PPS_0022.
(4) D-glycero-alpha-D-manno-Heptose 1-phosphate <=> GDP-D-glycero-alpha-D-manno-heptose. Reaction R09772. No gene is listed for this step.

Dimethylsulfoniopropionate (DMSP) degradation, demethylation pathway, DMSP => methanethiol (module M00990, partly present):
(1) S,S-Dimethyl-beta-propiothetin <=> 3-(Methylthio)propanoate. Reaction R10333. No gene is listed for this step.
(2) 3-(Methylthio)propanoate <=> 3-(Methylthio)propanoyl-CoA. ATP + 3-(Methylthio)propanoate + CoA <=> AMP + Diphosphate + 3-(Methylthio)propanoyl-CoA (R10820, EC 6.2.1.44). Catalysed by 3-(methylthio)propionyl---CoA ligase: PPS_3048.
(3) 3-(Methylthio)propanoyl-CoA <=> 3-(Methylthio)acryloyl-CoA. 3-(Methylthio)propanoyl-CoA + Acceptor <=> 3-(Methylthio)acryloyl-CoA + Reduced acceptor (R11130, EC 1.3.99.41). Catalysed by 3-(methylsulfanyl)propanoyl-CoA dehydrogenase: PPS_0364, PPS_0366, PPS_2615, PPS_3049.
(4) 3-(Methylthio)acryloyl-CoA <=> Methanethiol + Acetaldehyde. Reaction R10936. No gene is listed for this step.

Zeaxanthin biosynthesis, lycopene => beta-carotene => zeaxanthin (module M01045, partly present):
(1) Lycopene <=> gamma-Carotene. Reaction R05341. No gene is listed for this step.
(2) gamma-Carotene <=> beta-Carotene. Reaction R03824. No gene is listed for this step.
(3) beta-Carotene => beta-Cryptoxanthin. beta-Carotene + 2 Reduced ferredoxin + H+ + Oxygen <=> beta-Cryptoxanthin + 2 Oxidized ferredoxin + H2O (R07558, EC 1.14.15.24). Catalysed by beta-carotene 3-hydroxylase: PPS_2732.
(4) beta-Cryptoxanthin => Zeaxanthin. beta-Cryptoxanthin + 2 Reduced ferredoxin + H+ + Oxygen <=> Zeaxanthin + 2 Oxidized ferredoxin + H2O (R07559, EC 1.14.15.24). Catalysed by beta-carotene 3-hydroxylase: PPS_2732.

Further reactions:
  3-Oxopropanoate <=> 3-Hydroxypropanoate. 3-Hydroxypropanoate + NADP+ <=> 3-Oxopropanoate + NADPH + H+ (R09289, EC 1.1.1.-). Catalysed by 3-hydroxy acid dehydrogenase / malonic semialdehyde reductase: PPS_0484, PPS_4706.
  3-Hydroxypropionyl-CoA <=> Propenoyl-CoA. 3-Hydroxypropionyl-CoA <=> Propenoyl-CoA + H2O (R03045, EC 4.2.1.17). Catalysed by enoyl-CoA hydratase: PPS_1829, PPS_2687; 3-hydroxyacyl-CoA dehydrogenase / enoyl-CoA hydratase / 3-hydroxybutyryl-CoA epimerase / enoyl-CoA isomerase: PPS_1699.
  Propenoyl-CoA <=> Propanoyl-CoA. Propanoyl-CoA + NADP+ <=> Propenoyl-CoA + NADPH + H+ (R00919, EC 1.3.1.-). Catalysed by acrylyl-CoA reductase (NADPH): PPS_2398.
  2-Hydroxymuconate <=> gamma-Oxalocrotonate (R03966, EC 5.3.2.6). Catalysed by 4-oxalocrotonate tautomerase: PPS_3124.
  4-Hydroxy-2-oxopentanoate <=> Pyruvate + Acetaldehyde. Acetaldehyde + Pyruvate <=> 4-Hydroxy-2-oxopentanoate (R00750, EC 4.1.3.39). Catalysed by 4-hydroxy 2-oxovalerate aldolase: PPS_1433.
  2-Hydroxy-5-methyl-cis,cis-muconate <=> 2-Oxo-5-methyl-cis-muconate (R05389, EC 5.3.2.6). Catalysed by 4-oxalocrotonate tautomerase: PPS_3124.
  3-Oxo-OPC8-CoA <=> OPC6-CoA. OPC6-CoA + Acetyl-CoA <=> CoA + 3-Oxo-OPC8-CoA (R07891, EC 2.3.1.16). Catalysed by acetyl-CoA acyltransferase: PPS_1700.
  3-Oxo-OPC6-CoA <=> OPC4-CoA. OPC4-CoA + Acetyl-CoA <=> CoA + 3-Oxo-OPC6-CoA (R07895, EC 2.3.1.16). Catalysed by acetyl-CoA acyltransferase: PPS_1700.
  3-Oxo-OPC4-CoA <=> (+)-7-Isojasmonic acid CoA. (+)-7-Isojasmonic acid CoA + Acetyl-CoA <=> CoA + 3-Oxo-OPC4-CoA (R07899, EC 2.3.1.16). Catalysed by acetyl-CoA acyltransferase: PPS_1700.
  (R)-3-Hydroxybutanoyl-CoA <=> Crotonoyl-CoA. (R)-3-Hydroxybutanoyl-CoA <=> Crotonoyl-CoA + H2O (R03027, EC 4.2.1.55). Catalysed by 3-hydroxybutyryl-CoA dehydratase: PPS_3898.
  2-Oxoglutarate <=> L-Glutamate. L-Glutamate + NADP+ + H2O <=> 2-Oxoglutarate + Ammonia + NADPH + H+ (R00248, EC 1.4.1.13, 1.4.1.4). Catalysed by glutamate dehydrogenase (NADP+): PPS_0672; glutamate synthase (NADPH) large chain: PPS_4921; glutamate synthase (NADPH) small chain: PPS_4920.
  D-Erythrose 4-phosphate + Glycerone phosphate <=> Sedoheptulose 1,7-bisphosphate. Sedoheptulose 1,7-bisphosphate <=> Glycerone phosphate + D-Erythrose 4-phosphate (R01829, EC 4.1.2.13). Catalysed by fructose-bisphosphate aldolase, class II: PPS_4804.
  trans-Anhydromevalonate 5-phosphate <=> Isopentenyl phosphate. trans-Anhydromevalonate 5-phosphate <=> Isopentenyl phosphate + CO2 (R12895, EC 4.1.1.126). Catalysed by flavin prenyltransferase: PPS_0544.
  Phosphoenolpyruvate <=> Pyruvate. ATP + Pyruvate <=> ADP + Phosphoenolpyruvate (R00200, EC 2.7.1.40). Catalysed by pyruvate kinase: PPS_3705, PPS_4293.
  2-Phosphoglycolate <=> Glycolate. 2-Phosphoglycolate + H2O <=> Glycolate + Orthophosphate (R01334, EC 3.1.3.18). Catalysed by phosphoglycolate phosphatase: PPS_0056, PPS_0412, PPS_1540.
  Glycolate + Oxygen <=> Glyoxylate + Hydrogen peroxide (R00475, EC 1.1.3.15). Catalysed by glycolate dehydrogenase FAD-linked subunit: PPS_3213, PPS_3374; glycolate dehydrogenase FAD-binding subunit: PPS_3214; glycolate dehydrogenase iron-sulfur subunit: PPS_3215, PPS_3376.
  Hydroxypyruvate <=> D-Glycerate. D-Glycerate + NADP+ <=> Hydroxypyruvate + NADPH + H+ (R01392, EC 1.1.1.79, 1.1.1.81). Catalysed by glyoxylate/hydroxypyruvate/2-ketogluconate reductase: PPS_4429.
  Uridine <=> alpha-D-Ribose 1-phosphate. Uridine + Orthophosphate <=> Uracil + alpha-D-Ribose 1-phosphate (R01876, EC 2.4.2.2). Catalysed by purine/pyrimidine-nucleoside phosphorylase: PPS_3639.
  D-Ribulose 1-phosphate <=> Glycerone phosphate. D-Ribulose 1-phosphate <=> Glycerone phosphate + Glycolaldehyde (R12696, EC 4.1.2.17). Catalysed by L-fuculose-phosphate aldolase: PPS_1629.
  Demethylmenaquinol <=> Menaquinol. Demethylmenaquinol + S-Adenosyl-L-methionine <=> Menaquinol + S-Adenosyl-L-homocysteine (R09736, EC 2.1.1.163). Catalysed by demethylmenaquinone methyltransferase / 2-methoxy-6-polyprenyl-1,4-benzoquinol methylase: PPS_4854.
  UDP-glucose <=> UDP-glucuronate. UDP-glucose + H2O + 2 NAD+ <=> UDP-glucuronate + 2 NADH + 2 H+ (R00286, EC 1.1.1.22). Catalysed by UDPglucose 6-dehydrogenase: PPS_2990.
  3,4-Dihydroxy-L-phenylalanine <=> 4,5-seco-Dopa. 3,4-Dihydroxy-L-phenylalanine + Oxygen <=> 4,5-seco-Dopa (R08836, EC 1.13.11.-). Catalysed by 4,5-DOPA dioxygenase extradiol: PPS_1506.
  Coproporphyrin III <=> Fe-coproporphyrin III. Fe-coproporphyrin III + 2 H+ <=> Coproporphyrin III + Fe2+ (R11329, EC 4.99.1.9). Catalysed by protoporphyrin/coproporphyrin ferrochelatase: PPS_0801.
  Pyruvate <=> L-Alanine. L-Alanine + 2-Oxoglutarate <=> Pyruvate + L-Glutamate (R00258, EC 2.6.1.2). Catalysed by alanine-synthesizing transaminase: PPS_1509.
  N-Acetyl-L-citrulline <=> L-Citrulline. N-Acetyl-L-citrulline + H2O <=> Acetate + L-Citrulline (R09107, EC 3.5.1.16). Catalysed by acetylornithine deacetylase: PPS_3066, PPS_5039.
  Anthraniloyl-CoA <=> 2-Methylquinolin-4-ol. Anthraniloyl-CoA + 2 Malonyl-CoA <=> 2-Methylquinolin-4-ol + 3 CO2 + 3 CoA (R12049, EC 2.3.1.-). Catalysed by acyl carrier protein: PPS_1548.
  Indoleglycerol phosphate <=> Indole. Indoleglycerol phosphate <=> Indole + D-Glyceraldehyde 3-phosphate (R02340, EC 4.2.1.20). Catalysed by tryptophan synthase alpha chain: PPS_0044; tryptophan synthase beta chain: PPS_0045.
  Acetyl phosphate <=> Acetyl-CoA. Acetyl-CoA + Orthophosphate <=> CoA + Acetyl phosphate (R00230, EC 2.3.1.8). Catalysed by phosphate acetyltransferase: PPS_0830.
  Acetate <=> Acetyl-CoA. ATP + Acetate + CoA <=> AMP + Diphosphate + Acetyl-CoA (R00235, EC 6.2.1.1). Catalysed by acetyl-CoA synthetase: PPS_1825, PPS_3832, PPS_4548.
  L-Gulonate <=> L-Gulono-1,4-lactone. L-Gulono-1,4-lactone + H2O <=> L-Gulonate (R02933, EC 3.1.1.17). Catalysed by gluconolactonase: PPS_1791.
  5,10-Methylenetetrahydrofolate <=> 5-Methyltetrahydrofolate. 5-Methyltetrahydrofolate + NAD+ <=> 5,10-Methylenetetrahydrofolate + NADH + H+ (R07168, EC 1.5.1.54). Catalysed by methylenetetrahydrofolate reductase (NADH): PPS_4468, PPS_4821.
  L-4-Hydroxyphenylglycine + L-Arginine + L-Serine <=> Nocardicin G. 5 ATP + 3 L-4-Hydroxyphenylglycine + L-Arginine + L-Serine + H2O <=> 5 AMP + 5 Diphosphate + Nocardicin G + L-4-Hydroxyphenylglycyl-L-arginine (R10880). Catalysed by MbtH protein: PPS_3261.
  D-Glyceraldehyde 3-phosphate <=> 3-Phospho-D-glycerate. D-Glyceraldehyde 3-phosphate + NADP+ + H2O <=> 3-Phospho-D-glycerate + NADPH + H+ (R01058, EC 1.2.1.9). Catalysed by glyceraldehyde-3-phosphate dehydrogenase (NADP+): PPS_2922.
  5-Aminopentanal <=> 5-Aminopentanoate. 5-Aminopentanal + NAD+ + H2O <=> 5-Aminopentanoate + NADH + H+ (R12215, EC 1.2.1.19). Catalysed by aminobutyraldehyde dehydrogenase: PPS_1133.
  Thiamin monophosphate <=> Thiamine. Thiamin monophosphate + H2O <=> Thiamine + Orthophosphate (R02135, EC 3.1.3.100). Catalysed by ribosome biogenesis GTPase / thiamine phosphate phosphatase: PPS_4746.
  L-Tryptophan <=> Tryptamine. L-Tryptophan <=> Tryptamine + CO2 (R00685, EC 4.1.1.105, 4.1.1.28). Catalysed by aromatic-L-amino-acid/L-tryptophan decarboxylase: PPS_2093.
  2-trans,6-trans-Farnesal <=> Farnesoic acid. 2-trans,6-trans-Farnesal + NAD+ + H2O <=> Farnesoic acid + NADH + H+ (R08146, EC 1.2.1.3). Catalysed by aldehyde dehydrogenase (NAD+): PPS_3188.
  Naphthalene <=> cis-1,2-Dihydronaphthalene-1,2-diol. Naphthalene + Oxygen + NADH + H+ <=> cis-1,2-Dihydronaphthalene-1,2-diol + NAD+ (R02968, EC 1.14.12.12). Catalysed by naphthalene 1,2-dioxygenase ferredoxin component: PPS_2607.
  L-Threonine <=> 2-Oxobutanoate. L-Threonine <=> 2-Oxobutanoate + Ammonia (R00996, EC 4.3.1.19). Catalysed by threonine dehydratase: PPS_0717, PPS_2925, PPS_4997; L-serine/L-threonine ammonia-lyase: PPS_2985.
  S-Adenosyl-L-homocysteine <=> S-Ribosyl-L-homocysteine. S-Adenosyl-L-homocysteine + H2O <=> S-Ribosyl-L-homocysteine + Adenine (R00194, EC 3.2.2.9). Catalysed by adenosylhomocysteine nucleosidase: PPS_2722.
  L-Cystathionine <=> L-Cysteine. L-Cystathionine + H2O <=> L-Cysteine + Ammonia + 2-Oxobutanoate (R01001, EC 4.4.1.1). Catalysed by cystathionine gamma-lyase: PPS_3955.
  7,8-Dihydroneopterin 3'-triphosphate <=> 6-Pyruvoyltetrahydropterin. 7,8-Dihydroneopterin 3'-triphosphate <=> 6-Pyruvoyltetrahydropterin + Triphosphate (R04286, EC 4.2.3.12). Catalysed by 6-pyruvoyltetrahydropterin/6-carboxytetrahydropterin synthase: PPS_1923.
  L-Tyrosine <=> Tyramine. L-Tyrosine <=> Tyramine + CO2 (R00736, EC 4.1.1.28). Catalysed by aromatic-L-amino-acid/L-tryptophan decarboxylase: PPS_2093.
  Ammonia <=> L-Glutamine. ATP + L-Glutamate + Ammonia <=> ADP + Orthophosphate + L-Glutamine (R00253, EC 6.3.1.2). Catalysed by glutamine synthetase: PPS_2194, PPS_2779, PPS_3155, PPS_3893, PPS_4893, PPS_5036, PPS_5037, PPS_5148.
  (2R)-3-Sulfolactate <=> 3-Sulfopyruvate. (2R)-3-Sulfolactate + NAD+ <=> 3-Sulfopyruvate + NADH + H+ (R07136, EC 1.1.1.37). Catalysed by malate dehydrogenase: PPS_0655.
  Propanoyl-CoA <=> Propenoyl-CoA. Electron-transferring flavoprotein + Propanoyl-CoA <=> Reduced electron-transferring flavoprotein + Propenoyl-CoA (R04432, EC 1.3.8.1). Catalysed by butyryl-CoA dehydrogenase: PPS_1828.
  3-Oxopropanoate <=> Acetyl-CoA. 3-Oxopropanoate + CoA + NAD+ <=> Acetyl-CoA + CO2 + NADH + H+ (R00705, EC 1.2.1.18, 1.2.1.27). Catalysed by malonate-semialdehyde dehydrogenase (acetylating) / methylmalonate-semialdehyde dehydrogenase: PPS_0596, PPS_2408, PPS_4510.
  3-Oxopropanoate <=> Acetyl-CoA. 3-Oxopropanoate + CoA + NADP+ <=> Acetyl-CoA + CO2 + NADPH + H+ (R00706, EC 1.2.1.18). Catalysed by malonate-semialdehyde dehydrogenase (acetylating) / methylmalonate-semialdehyde dehydrogenase: PPS_0596, PPS_2408, PPS_4510.
  5-Carboxymethyl-2-hydroxymuconate <=> 5-Carboxy-2-oxohept-3-enedioate (R04379, EC 5.3.3.10). Catalysed by 5-carboxymethyl-2-hydroxymuconate isomerase: PPS_3953.
  2-Hydroxycyclohexane-1-carbonyl-CoA <=> 2-Oxocyclohexane-1-carbonyl-CoA. 2-Hydroxycyclohexane-1-carbonyl-CoA + NAD+ <=> 2-Oxocyclohexane-1-carbonyl-CoA + NADH + H+ (R05582, EC 1.1.1.-). Catalysed by 2-hydroxycyclohexanecarboxyl-CoA dehydrogenase: PPS_2396.
  Acetoacetate <=> (R)-3-Hydroxybutanoate. (R)-3-Hydroxybutanoate + NAD+ <=> Acetoacetate + NADH + H+ (R01361, EC 1.1.1.30). Catalysed by 3-hydroxybutyrate dehydrogenase: PPS_2629.
  1-Dephospho-KDO2-lipid A <=> 1-PEtN-KDO2-lipid A. Phosphatidylethanolamine + 1-Dephospho-KDO2-lipid A <=> Diacylglycerol + 1-PEtN-KDO2-lipid A (R12202, EC 2.7.8.43). Catalysed by lipid A ethanolaminephosphotransferase: PPS_3952, PPS_5226.
  3-Aminopropanal <=> beta-Alanine. 3-Aminopropanal + NAD+ + H2O <=> beta-Alanine + NADH + H+ (R00904, EC 1.2.1.3). Catalysed by aldehyde dehydrogenase (NAD+): PPS_3188.
  8-Amino-7-(carboxyamino)nonanoate <=> Dethiobiotin. 8-Amino-7-(carboxyamino)nonanoate + ATP <=> Dethiobiotin + ADP + Orthophosphate (R12934, EC 6.3.3.3). Catalysed by dethiobiotin synthetase: PPS_0362.
